One subsystem of 674529.279 (emmamglass/ProbioticsAndWomensHealth), a genome-scale metabolic model of Bacteroides faecis: 4 reactions and 7 genes.
The model file names no subsystems; reactions are grouped by the subsystem or pathway that their identifiers have in BiGG, VMH, KEGG or MetaCyc, so a group may be only a fragment of its pathway.
Identifiers like emo:DM558_12780 are KEGG genes, often of other species, which seem to stand in for this genome's matching genes.

1. L-Gulono-1,4-lactone lactonohydrolase, EC 3.1.1.17, 3.1.1.25
   L-Gulonolactone + H2O <=> Gulonate + H+  (cytosol)
   Genes: emo:DM558_12780 or psl:Psta_4204

2. rxn07486, EC 2.7.1.69
   L-Ascorbate + Protein N-pros-phosphohistidine <=> L-Ascorbate 6-phosphate + Protein histidine  (cytosol)
   Genes: ppy:PPE_03460

3. L-ascorbate 6-phosphate lactonase, EC 3.1.1.-
   H2O + L-Ascorbate 6-phosphate <=> 3-keto-L-gulonate-6-phosphate  (cytosol)
   Genes: plen:EIM92_01785 or vah:G7081_06950

4. L-Galactose:Nad+ 1-Oxidoreductase, EC 1.1.1.122, 1.1.1.316
   L-Galactose + NAD <=> L-Galactono-1,4-lactone + NADH + H+  (cytosol)
   Genes: ppsc:EHS13_10495 or ccz:CCALI_02601

Genes: emo:DM558_12780, psl:Psta_4204, ppy:PPE_03460, plen:EIM92_01785, vah:G7081_06950, ppsc:EHS13_10495, ccz:CCALI_02601

Subsystem: Ascorbate and aldarate metabolism